Transport in an organism or community that the file does not name (part 70 of 111)
Subsystem of modelKMX_Inulinase (edkerk/pcSecYeastSpecies), a genome-scale metabolic model of an organism or community that the file does not name. It holds 21474 reactions and 269 genes.
The model file names no subsystems; reactions are grouped by the subsystem or pathway that their identifiers have in BiGG, VMH, KEGG or MetaCyc, so a group may be only a fragment of its pathway.

12195. KLMA 60221 mature LDSV Arf1p Sec3p Sec5p Sec6p Sec8p Sec10p Sec15p Exo70p Exo84p Sec4p Chc1p Clc1p (KLMA_60221_LDSV_sec_Arf1p_Sec3p_Sec5p_Sec6p_Sec8p_Sec10p_Sec15p_Exo70p_Exo84p_Sec4p_Chc1p_Clc1p_complex)
   H2O [cytoplasm] + GTP [cytoplasm] + KLMA 60221 mature[Golgi] [Golgi] -> H+ [cytoplasm] + phosphate [cytoplasm] + GDP [cytoplasm] + KLMA_60221_folding [cell envelope]

12196. r_1318_21_complex_formation
   KLMA_60221_folding [cell envelope] -> r 1318 21 complex [cytoplasm]

12197. r_1319_21_fwd_complex_formation
   KLMA_60221_folding [cell envelope] -> r 1319 21 fwd complex [cytoplasm]

12198. r_1319_21_rvs_complex_formation
   KLMA_60221_folding [cell envelope] -> r 1319 21 rvs complex [cytoplasm]

12199. r_1322_11_complex_formation
   KLMA_60221_folding [cell envelope] -> r 1322 11 complex [cytoplasm]

12200. r_1327_21_complex_formation
   KLMA_60221_folding [cell envelope] -> r 1327 21 complex [cytoplasm]

12201. r_1330_21_complex_formation
   KLMA_60221_folding [cell envelope] -> r 1330 21 complex [cytoplasm]

12202. r_1332_16_complex_formation
   KLMA_60221_folding [cell envelope] -> r 1332 16 complex [cytoplasm]

12203. r_1340_12_complex_formation
   KLMA_60221_folding [cell envelope] -> r 1340 12 complex [cytoplasm]

12204. r_1342_21_complex_formation
   KLMA_60221_folding [cell envelope] -> r 1342 21 complex [cytoplasm]

12205. r_1345_15_complex_formation
   KLMA_60221_folding [cell envelope] -> r 1345 15 complex [cytoplasm]

12206. r_1354_22_complex_formation
   KLMA_60221_folding [cell envelope] -> r 1354 22 complex [cytoplasm]

12207. r_1356_20_complex_formation
   KLMA_60221_folding [cell envelope] -> r 1356 20 complex [cytoplasm]

12208. r_1357_23_complex_formation
   KLMA_60221_folding [cell envelope] -> r 1357 23 complex [cytoplasm]

12209. r_1359_11_complex_formation
   KLMA_60221_folding [cell envelope] -> r 1359 11 complex [cytoplasm]

12210. r_1361_22_complex_formation
   KLMA_60221_folding [cell envelope] -> r 1361 22 complex [cytoplasm]

12211. r_1362_14_complex_formation
   KLMA_60221_folding [cell envelope] -> r 1362 14 complex [cytoplasm]

12212. r_1363_23_complex_formation
   KLMA_60221_folding [cell envelope] -> r 1363 23 complex [cytoplasm]

12213. r_1364_21_complex_formation
   KLMA_60221_folding [cell envelope] -> r 1364 21 complex [cytoplasm]

12214. r_1365_25_complex_formation
   KLMA_60221_folding [cell envelope] -> r 1365 25 complex [cytoplasm]

12215. r_1367_23_complex_formation
   KLMA_60221_folding [cell envelope] -> r 1367 23 complex [cytoplasm]

12216. r_1368_21_complex_formation
   KLMA_60221_folding [cell envelope] -> r 1368 21 complex [cytoplasm]

12217. r_1369_22_complex_formation
   KLMA_60221_folding [cell envelope] -> r 1369 22 complex [cytoplasm]

12218. r_1370_12_complex_formation
   KLMA_60221_folding [cell envelope] -> r 1370 12 complex [cytoplasm]

12219. r_1371_22_complex_formation
   KLMA_60221_folding [cell envelope] -> r 1371 22 complex [cytoplasm]

12220. r_1373_22_complex_formation
   KLMA_60221_folding [cell envelope] -> r 1373 22 complex [cytoplasm]

12221. r_1374_21_complex_formation
   KLMA_60221_folding [cell envelope] -> r 1374 21 complex [cytoplasm]

12222. r_1375_22_complex_formation
   KLMA_60221_folding [cell envelope] -> r 1375 22 complex [cytoplasm]

12223. r_1376_21_complex_formation
   KLMA_60221_folding [cell envelope] -> r 1376 21 complex [cytoplasm]

12224. r_1377_23_complex_formation
   KLMA_60221_folding [cell envelope] -> r 1377 23 complex [cytoplasm]

12225. r_1378_23_complex_formation
   KLMA_60221_folding [cell envelope] -> r 1378 23 complex [cytoplasm]

12226. r_1379_22_complex_formation
   KLMA_60221_folding [cell envelope] -> r 1379 22 complex [cytoplasm]

12227. r_1401_21_complex_formation
   KLMA_60221_folding [cell envelope] -> r 1401 21 complex [cytoplasm]

12228. r_1402_21_complex_formation
   KLMA_60221_folding [cell envelope] -> r 1402 21 complex [cytoplasm]

12229. r_1403_21_complex_formation
   KLMA_60221_folding [cell envelope] -> r 1403 21 complex [cytoplasm]

12230. r_1559_21_complex_formation
   KLMA_60221_folding [cell envelope] -> r 1559 21 complex [cytoplasm]

12231. r_1560_21_complex_formation
   KLMA_60221_folding [cell envelope] -> r 1560 21 complex [cytoplasm]

12232. Importing KLMA_60226 into m (KLMA_60226_importing_m)
   KLMA 60226 peptide [cytoplasm] -> KLMA 60226 peptide [mitochondrion]

12233. export KLMA_60226 subunit from m (KLMA_60226_subunit_export_m)
   KLMA 60226 subunit [mitochondrion] -> KLMA 60226 subunit [cytoplasm]

12234. Importing KLMA_60243 into p (KLMA_60243_importing_p)
   KLMA 60243 peptide [cytoplasm] -> KLMA 60243 peptide [peroxisome]

12235. export KLMA_60243 subunit from p (KLMA_60243_subunit_export_p)
   KLMA 60243 subunit [peroxisome] -> KLMA 60243 subunit [cytoplasm]

12236. Importing KLMA_60252 into n (KLMA_60252_importing_n)
   KLMA 60252 peptide [cytoplasm] -> KLMA 60252 peptide [nucleus]

12237. export KLMA_60252 subunit from n (KLMA_60252_subunit_export_n)
   KLMA 60252 subunit [nucleus] -> KLMA 60252 subunit [cytoplasm]

12238. KLMA_60256 Signal peptidase (KLMA_60256_co_translation_TC_sec_SPC_complex)
   H2O [cytoplasm] + KLMA 60256 translocate 3 [cytoplasm] -> KLMA_60256 [endoplasmic reticulum] + KLMA_60256_sp [endoplasmic reticulum]

12239. KLMA_60256_ERNG_NG_OSTC_complex ER N-glycosylation (KLMA_60256_ERNG_NG_sec_OSTC_complex)
   4 Glucose(3)Mannose(9)GlucoseNAc(2)-PP-dolichol [endoplasmic reticulum] + KLMA_60256 [endoplasmic reticulum] -> 4 dolichyl phosphate[endoplasmic reticulum] + KLMA_60256_G3M9 [endoplasmic reticulum]

12240. KLMA_60256_export sp to cytosol (KLMA_60256_export_sp_to_c)
   KLMA_60256_sp [endoplasmic reticulum] -> KLMA 60256 sp [cytoplasm]

12241. KLMA_60256_M9_Survaliancecplx formation of misfoled protein_Yos9p_Hrd1p_Hrd3p (KLMA_60256_ERADL_sec_Sbh1p_Sss1p_Ssh1p_Cdc48p_Ubx2p_Ufd1p_Npl4p_complex)
   8 Ubiquitin for Transfer [cytoplasm] + KLMA_60256_M9_misf_G5 [endoplasmic reticulum] -> 8 Ubiquitin [cytoplasm] + KLMA 60256 M9 misf G6 [cytoplasm]

12242. KLMA 60256 M9 ERAD sec Dsk2p Rad23p Png1p Uba1p complex (KLMA_60256_ERAD7A_sec_Dsk2p_Rad23p_Png1p_Uba1p_complex)
   KLMA 60256 M9 misf G6 [cytoplasm] -> 8 N-acetyl-alpha-D-glucosamine 1-phosphate [cytoplasm] + 28 D-mannose [endoplasmic reticulum] + KLMA 60256 misfolding [cytoplasm]

12243. KLMA 60256 M8 GNG G4 mature LDSV Arf1p Sec3p Sec5p Sec6p Sec8p Sec10p Sec15p Exo70p Exo84p Sec4p Chc1p Clc1p (KLMA_60256_LDSV_sec_Arf1p_Sec3p_Sec5p_Sec6p_Sec8p_Sec10p_Sec15p_Exo70p_Exo84p_Sec4p_Chc1p_Clc1p_complex)
   H2O [cytoplasm] + GTP [cytoplasm] + KLMA 60256 M8 GNG G4 mature[Golgi] [Golgi] -> H+ [cytoplasm] + phosphate [cytoplasm] + GDP [cytoplasm] + KLMA_60256_folding [cell envelope]

12244. r_1703_1_complex_formation
   KLMA_60256_folding [cell envelope] -> r 1703 1 complex [cytoplasm]

12245. KLMA_60263 Signal peptidase (KLMA_60263_co_translation_TC_sec_SPC_complex)
   H2O [cytoplasm] + KLMA 60263 translocate 3 [cytoplasm] -> KLMA_60263 [endoplasmic reticulum] + KLMA_60263_sp [endoplasmic reticulum]

12246. KLMA_60263_ERNG_NG_OSTC_complex ER N-glycosylation (KLMA_60263_ERNG_NG_sec_OSTC_complex)
   2 Glucose(3)Mannose(9)GlucoseNAc(2)-PP-dolichol [endoplasmic reticulum] + KLMA_60263 [endoplasmic reticulum] -> 2 dolichyl phosphate[endoplasmic reticulum] + KLMA_60263_G3M9 [endoplasmic reticulum]

12247. KLMA_60263_export sp to cytosol (KLMA_60263_export_sp_to_c)
   KLMA_60263_sp [endoplasmic reticulum] -> KLMA 60263 sp [cytoplasm]

12248. KLMA 60263 M9 ERADM sec Sbh1p Sss1p Ssh1p Cdc48p Ubx2p Ufd1p Npl4p complex (KLMA_60263_ERADM_sec_Sbh1p_Sss1p_Ssh1p_Cdc48p_Ubx2p_Ufd1p_Npl4p_complex)
   8 Ubiquitin for Transfer [cytoplasm] + KLMA_60263_M9_misf_G5 [endoplasmic reticulum] -> 8 Ubiquitin [cytoplasm] + KLMA 60263 M9 misf G6 [cytoplasm]

12249. KLMA 60263 M9 ERAD sec Dsk2p Rad23p Png1p Uba1p complex (KLMA_60263_ERAD7A_sec_Dsk2p_Rad23p_Png1p_Uba1p_complex)
   KLMA 60263 M9 misf G6 [cytoplasm] -> 4 N-acetyl-alpha-D-glucosamine 1-phosphate [cytoplasm] + 14 D-mannose [endoplasmic reticulum] + KLMA 60263 misfolding [cytoplasm]

12250. KLMA 60263 M8 GNG G4 mature GLER COPI formation Arf1p Gea1p Gea2p Rer1p Erd2p Cop1p Sec26p Sec27p Sec21p Ret2p Sec28p Ret3p (KLMA_60263_GLER_COPI_formation_sec_Arf1p_Gea1p_Gea2p_Rer1p_Erd2p_Cop1p_Sec26p_Sec27p_Sec21p_Ret2p_Sec28p_Ret3p_complex)
   2 H2O [cytoplasm] + 2 GTP [cytoplasm] + KLMA 60263 M8 GNG G4 mature[Golgi] [Golgi] -> 2 H+ [cytoplasm] + 2 phosphate [cytoplasm] + 2 GDP [cytoplasm] + KLMA 60263 M8 GNG G4 mature COPI G1 [cytoplasm]

12251. KLMA 60263 M8 GNG G4 mature GLER COPI uncoating and fission Rer1p Ret2p Cop1p Sec27p Sec21p Bet1p (KLMA_60263_GLER_COPI_uncoating_and_fission_sec_Rer1p_Ret2p_Cop1p_Sec27p_Sec21p_Bet1p_complex)
   KLMA 60263 M8 GNG G4 mature COPI G1 [cytoplasm] -> KLMA_60263_mature [endoplasmic reticulum]

12252. Importing KLMA_60271 into m (KLMA_60271_importing_m)
   KLMA 60271 peptide [cytoplasm] -> KLMA 60271 peptide [mitochondrion]

12253. export KLMA_60271 subunit from m (KLMA_60271_subunit_export_m)
   KLMA 60271 subunit [mitochondrion] -> KLMA 60271 subunit [cytoplasm]

12254. KLMA_60275_Post_translation_PSTA_sec_BIP_NEFS_complex
   11 ATP [cytoplasm] + 11 H2O [cytoplasm] + KLMA 60275 translocate 3 [cytoplasm] -> 11 H+ [cytoplasm] + 11 ADP [cytoplasm] + 11 phosphate [cytoplasm] + KLMA_60275 [endoplasmic reticulum]

12255. KLMA_60275_Survaliancecplx formation of misfoled protein_Yos9p_Hrd1p_Hrd3p (KLMA_60275_ERADL_sec_Sbh1p_Sss1p_Ssh1p_Cdc48p_Ubx2p_Ufd1p_Npl4p_complex)
   8 Ubiquitin for Transfer [cytoplasm] + KLMA_60275_misf_G5 [endoplasmic reticulum] -> 8 Ubiquitin [cytoplasm] + KLMA 60275 misf G6 [cytoplasm]

12256. KLMA 60275 mature LDSV Arf1p Sec3p Sec5p Sec6p Sec8p Sec10p Sec15p Exo70p Exo84p Sec4p Chc1p Clc1p (KLMA_60275_LDSV_sec_Arf1p_Sec3p_Sec5p_Sec6p_Sec8p_Sec10p_Sec15p_Exo70p_Exo84p_Sec4p_Chc1p_Clc1p_complex)
   H2O [cytoplasm] + GTP [cytoplasm] + KLMA 60275 mature[Golgi] [Golgi] -> H+ [cytoplasm] + phosphate [cytoplasm] + GDP [cytoplasm] + KLMA_60275_folding [cell envelope]

12257. r_0366_complex_formation
   KLMA_60275_folding [cell envelope] -> r 0366 complex [cytoplasm]

12258. r_0367_complex_formation
   KLMA_60275_folding [cell envelope] -> r 0367 complex [cytoplasm]

12259. KLMA_60281_Post_translation_PSTB_sec_Get1_Get2_complex
   KLMA 60281 translocate 2 [cytoplasm] -> KLMA_60281 [endoplasmic reticulum]

12260. KLMA 60281 GPI G6 M9 ERADM sec Sbh1p Sss1p Ssh1p Cdc48p Ubx2p Ufd1p Npl4p complex (KLMA_60281_ERADM_sec_Sbh1p_Sss1p_Ssh1p_Cdc48p_Ubx2p_Ufd1p_Npl4p_complex)
   8 Ubiquitin for Transfer [cytoplasm] + KLMA_60281_GPI_G6_M9_misf_G5 [endoplasmic reticulum] -> 8 Ubiquitin [cytoplasm] + KLMA 60281 GPI G6 M9 misf G6 [cytoplasm]

12261. KLMA 60281 GPI G6 M9 ERAD sec Dsk2p Rad23p Png1p Uba1p complex (KLMA_60281_ERAD7A_sec_Dsk2p_Rad23p_Png1p_Uba1p_complex)
   KLMA 60281 GPI G6 M9 misf G6 [cytoplasm] -> 2 N-acetyl-alpha-D-glucosamine 1-phosphate [cytoplasm] + 7 D-mannose [endoplasmic reticulum] + KLMA 60281 misfolding [cytoplasm]

12262. KLMA 60281 GPI G6 M8 GNG G4 mature GLER COPI formation Arf1p Gea1p Gea2p Rer1p Erd2p Cop1p Sec26p Sec27p Sec21p Ret2p Sec28p Ret3p (KLMA_60281_GLER_COPI_formation_sec_Arf1p_Gea1p_Gea2p_Rer1p_Erd2p_Cop1p_Sec26p_Sec27p_Sec21p_Ret2p_Sec28p_Ret3p_complex)
   2 H2O [cytoplasm] + 2 GTP [cytoplasm] + KLMA 60281 GPI G6 M8 GNG G4 mature[Golgi] [Golgi] -> 2 H+ [cytoplasm] + 2 phosphate [cytoplasm] + 2 GDP [cytoplasm] + KLMA 60281 GPI G6 M8 GNG G4 mature COPI G1 [cytoplasm]

12263. KLMA 60281 GPI G6 M8 GNG G4 mature GLER COPI uncoating and fission Rer1p Ret2p Cop1p Sec27p Sec21p Bet1p (KLMA_60281_GLER_COPI_uncoating_and_fission_sec_Rer1p_Ret2p_Cop1p_Sec27p_Sec21p_Bet1p_complex)
   KLMA 60281 GPI G6 M8 GNG G4 mature COPI G1 [cytoplasm] -> KLMA_60281_mature [endoplasmic reticulum]

12264. Importing KLMA_60284 into n (KLMA_60284_importing_n)
   KLMA 60284 peptide [cytoplasm] -> KLMA 60284 peptide [nucleus]

12265. export KLMA_60284 subunit from n (KLMA_60284_subunit_export_n)
   KLMA 60284 subunit [nucleus] -> KLMA 60284 subunit [cytoplasm]

12266. KLMA_60294_Post_translation_PSTA_sec_BIP_NEFS_complex
   5 ATP [cytoplasm] + 5 H2O [cytoplasm] + KLMA 60294 translocate 3 [cytoplasm] -> 5 H+ [cytoplasm] + 5 ADP [cytoplasm] + 5 phosphate [cytoplasm] + KLMA_60294 [endoplasmic reticulum]

12267. KLMA_60294_Survaliancecplx formation of misfoled protein_Yos9p_Hrd1p_Hrd3p (KLMA_60294_ERADL_sec_Sbh1p_Sss1p_Ssh1p_Cdc48p_Ubx2p_Ufd1p_Npl4p_complex)
   8 Ubiquitin for Transfer [cytoplasm] + KLMA_60294_misf_G5 [endoplasmic reticulum] -> 8 Ubiquitin [cytoplasm] + KLMA 60294 misf G6 [cytoplasm]

12268. KLMA 60294 mature LDSV Arf1p Sec3p Sec5p Sec6p Sec8p Sec10p Sec15p Exo70p Exo84p Sec4p Chc1p Clc1p (KLMA_60294_LDSV_sec_Arf1p_Sec3p_Sec5p_Sec6p_Sec8p_Sec10p_Sec15p_Exo70p_Exo84p_Sec4p_Chc1p_Clc1p_complex)
   H2O [cytoplasm] + GTP [cytoplasm] + KLMA 60294 mature[Golgi] [Golgi] -> H+ [cytoplasm] + phosphate [cytoplasm] + GDP [cytoplasm] + KLMA_60294_folding [cell envelope]

12269. r_1223_15_complex_formation
   KLMA_60294_folding [cell envelope] -> r 1223 15 complex [cytoplasm]

12270. r_1225_15_complex_formation
   KLMA_60294_folding [cell envelope] -> r 1225 15 complex [cytoplasm]

12271. r_1227_14_complex_formation
   KLMA_60294_folding [cell envelope] -> r 1227 14 complex [cytoplasm]

12272. r_1229_14_complex_formation
   KLMA_60294_folding [cell envelope] -> r 1229 14 complex [cytoplasm]

12273. r_1231_14_complex_formation
   KLMA_60294_folding [cell envelope] -> r 1231 14 complex [cytoplasm]

12274. r_1280_14_complex_formation
   KLMA_60294_folding [cell envelope] -> r 1280 14 complex [cytoplasm]

12275. r_1287_14_complex_formation
   KLMA_60294_folding [cell envelope] -> r 1287 14 complex [cytoplasm]

12276. r_1290_14_complex_formation
   KLMA_60294_folding [cell envelope] -> r 1290 14 complex [cytoplasm]

12277. r_1300_13_complex_formation
   KLMA_60294_folding [cell envelope] -> r 1300 13 complex [cytoplasm]

12278. r_1302_14_complex_formation
   KLMA_60294_folding [cell envelope] -> r 1302 14 complex [cytoplasm]

12279. KLMA_60323 Signal peptidase (KLMA_60323_co_translation_TC_sec_SPC_complex)
   H2O [cytoplasm] + KLMA 60323 translocate 3 [cytoplasm] -> KLMA_60323 [endoplasmic reticulum] + KLMA_60323_sp [endoplasmic reticulum]

12280. KLMA_60323_ERNG_NG_OSTC_complex ER N-glycosylation (KLMA_60323_ERNG_NG_sec_OSTC_complex)
   3 Glucose(3)Mannose(9)GlucoseNAc(2)-PP-dolichol [endoplasmic reticulum] + KLMA_60323 [endoplasmic reticulum] -> 3 dolichyl phosphate[endoplasmic reticulum] + KLMA_60323_G3M9 [endoplasmic reticulum]

12281. KLMA_60323_export sp to cytosol (KLMA_60323_export_sp_to_c)
   KLMA_60323_sp [endoplasmic reticulum] -> KLMA 60323 sp [cytoplasm]

12282. KLMA_60323_M9_Survaliancecplx formation of misfoled protein_Yos9p_Hrd1p_Hrd3p (KLMA_60323_ERADL_sec_Sbh1p_Sss1p_Ssh1p_Cdc48p_Ubx2p_Ufd1p_Npl4p_complex)
   8 Ubiquitin for Transfer [cytoplasm] + KLMA_60323_M9_misf_G5 [endoplasmic reticulum] -> 8 Ubiquitin [cytoplasm] + KLMA 60323 M9 misf G6 [cytoplasm]

12283. KLMA 60323 M9 ERAD sec Dsk2p Rad23p Png1p Uba1p complex (KLMA_60323_ERAD7A_sec_Dsk2p_Rad23p_Png1p_Uba1p_complex)
   KLMA 60323 M9 misf G6 [cytoplasm] -> 6 N-acetyl-alpha-D-glucosamine 1-phosphate [cytoplasm] + 21 D-mannose [endoplasmic reticulum] + KLMA 60323 misfolding [cytoplasm]

12284. KLMA 60323 M8 GNG G4 mature LDSV Arf1p Sec3p Sec5p Sec6p Sec8p Sec10p Sec15p Exo70p Exo84p Sec4p Chc1p Clc1p (KLMA_60323_LDSV_sec_Arf1p_Sec3p_Sec5p_Sec6p_Sec8p_Sec10p_Sec15p_Exo70p_Exo84p_Sec4p_Chc1p_Clc1p_complex)
   H2O [cytoplasm] + GTP [cytoplasm] + KLMA 60323 M8 GNG G4 mature[Golgi] [Golgi] -> H+ [cytoplasm] + phosphate [cytoplasm] + GDP [cytoplasm] + KLMA_60323_folding [cell envelope]

12285. r_1608_3_fwd_complex_formation
   KLMA_60323_folding [cell envelope] -> r 1608 3 fwd complex [cytoplasm]

12286. r_1608_3_rvs_complex_formation
   KLMA_60323_folding [cell envelope] -> r 1608 3 rvs complex [cytoplasm]

12287. r_1678_2_fwd_complex_formation
   KLMA_60323_folding [cell envelope] -> r 1678 2 fwd complex [cytoplasm]

12288. r_1678_2_rvs_complex_formation
   KLMA_60323_folding [cell envelope] -> r 1678 2 rvs complex [cytoplasm]

12289. KLMA_60327_Post_translation_PSTA_sec_BIP_NEFS_complex
   17 ATP [cytoplasm] + 17 H2O [cytoplasm] + KLMA 60327 translocate 3 [cytoplasm] -> 17 H+ [cytoplasm] + 17 ADP [cytoplasm] + 17 phosphate [cytoplasm] + KLMA_60327 [endoplasmic reticulum]

12290. KLMA_60327_ERNG_NG_OSTC_complex ER N-glycosylation (KLMA_60327_ERNG_NG_sec_OSTC_complex)
   2 Glucose(3)Mannose(9)GlucoseNAc(2)-PP-dolichol [endoplasmic reticulum] + KLMA_60327 [endoplasmic reticulum] -> 2 dolichyl phosphate[endoplasmic reticulum] + KLMA_60327_G3M9 [endoplasmic reticulum]

12291. KLMA_60327_M9_Survaliancecplx formation of misfoled protein_Yos9p_Hrd1p_Hrd3p (KLMA_60327_ERADL_sec_Sbh1p_Sss1p_Ssh1p_Cdc48p_Ubx2p_Ufd1p_Npl4p_complex)
   8 Ubiquitin for Transfer [cytoplasm] + KLMA_60327_M9_misf_G5 [endoplasmic reticulum] -> 8 Ubiquitin [cytoplasm] + KLMA 60327 M9 misf G6 [cytoplasm]

12292. KLMA 60327 M9 ERAD sec Dsk2p Rad23p Png1p Uba1p complex (KLMA_60327_ERAD7A_sec_Dsk2p_Rad23p_Png1p_Uba1p_complex)
   KLMA 60327 M9 misf G6 [cytoplasm] -> 4 N-acetyl-alpha-D-glucosamine 1-phosphate [cytoplasm] + 14 D-mannose [endoplasmic reticulum] + KLMA 60327 misfolding [cytoplasm]

12293. KLMA 60327 M8 GNG G4 mature transportFromGolgiToOthercompartment (KLMA_60327_transportFromGolgiToOthercompartment)
   KLMA 60327 M8 GNG G4 mature[Golgi] [Golgi] -> KLMA 60327 folding [cytoplasm]

12294. Importing KLMA_60335 into m (KLMA_60335_importing_m)
   KLMA 60335 peptide [cytoplasm] -> KLMA 60335 peptide [mitochondrion]

12295. export KLMA_60335 subunit from m (KLMA_60335_subunit_export_m)
   KLMA 60335 subunit [mitochondrion] -> KLMA 60335 subunit [cytoplasm]

12296. KLMA_60338_Post_translation_PSTA_sec_BIP_NEFS_complex
   9 ATP [cytoplasm] + 9 H2O [cytoplasm] + KLMA 60338 translocate 3 [cytoplasm] -> 9 H+ [cytoplasm] + 9 ADP [cytoplasm] + 9 phosphate [cytoplasm] + KLMA_60338 [endoplasmic reticulum]

12297. KLMA_60338_Survaliancecplx formation of misfoled protein_Yos9p_Hrd1p_Hrd3p (KLMA_60338_ERADL_sec_Sbh1p_Sss1p_Ssh1p_Cdc48p_Ubx2p_Ufd1p_Npl4p_complex)
   8 Ubiquitin for Transfer [cytoplasm] + KLMA_60338_misf_G5 [endoplasmic reticulum] -> 8 Ubiquitin [cytoplasm] + KLMA 60338 misf G6 [cytoplasm]

12298. KLMA 60338 mature LDSV Arf1p Sec3p Sec5p Sec6p Sec8p Sec10p Sec15p Exo70p Exo84p Sec4p Chc1p Clc1p (KLMA_60338_LDSV_sec_Arf1p_Sec3p_Sec5p_Sec6p_Sec8p_Sec10p_Sec15p_Exo70p_Exo84p_Sec4p_Chc1p_Clc1p_complex)
   H2O [cytoplasm] + GTP [cytoplasm] + KLMA 60338 mature[Golgi] [Golgi] -> H+ [cytoplasm] + phosphate [cytoplasm] + GDP [cytoplasm] + KLMA_60338_folding [cell envelope]

12299. r_1416_3_fwd_complex_formation
   KLMA_60338_folding [cell envelope] -> r 1416 3 fwd complex [cytoplasm]

12300. r_1416_3_rvs_complex_formation
   KLMA_60338_folding [cell envelope] -> r 1416 3 rvs complex [cytoplasm]

12301. r_1417_2_fwd_complex_formation
   KLMA_60338_folding [cell envelope] -> r 1417 2 fwd complex [cytoplasm]

12302. r_1417_2_rvs_complex_formation
   KLMA_60338_folding [cell envelope] -> r 1417 2 rvs complex [cytoplasm]

12303. r_1418_5_fwd_complex_formation
   KLMA_60338_folding [cell envelope] -> r 1418 5 fwd complex [cytoplasm]

12304. r_1418_5_rvs_complex_formation
   KLMA_60338_folding [cell envelope] -> r 1418 5 rvs complex [cytoplasm]

12305. r_1423_4_fwd_complex_formation
   KLMA_60338_folding [cell envelope] -> r 1423 4 fwd complex [cytoplasm]

12306. r_1423_4_rvs_complex_formation
   KLMA_60338_folding [cell envelope] -> r 1423 4 rvs complex [cytoplasm]

12307. r_1424_5_fwd_complex_formation
   KLMA_60338_folding [cell envelope] -> r 1424 5 fwd complex [cytoplasm]

12308. r_1424_5_rvs_complex_formation
   KLMA_60338_folding [cell envelope] -> r 1424 5 rvs complex [cytoplasm]

12309. r_1432_3_fwd_complex_formation
   KLMA_60338_folding [cell envelope] -> r 1432 3 fwd complex [cytoplasm]

12310. r_1432_3_rvs_complex_formation
   KLMA_60338_folding [cell envelope] -> r 1432 3 rvs complex [cytoplasm]

12311. r_1449_3_fwd_complex_formation
   KLMA_60338_folding [cell envelope] -> r 1449 3 fwd complex [cytoplasm]

12312. r_1449_3_rvs_complex_formation
   KLMA_60338_folding [cell envelope] -> r 1449 3 rvs complex [cytoplasm]

12313. r_1466_3_fwd_complex_formation
   KLMA_60338_folding [cell envelope] -> r 1466 3 fwd complex [cytoplasm]

12314. r_1466_3_rvs_complex_formation
   KLMA_60338_folding [cell envelope] -> r 1466 3 rvs complex [cytoplasm]

12315. Importing KLMA_60357 into m (KLMA_60357_importing_m)
   KLMA 60357 peptide [cytoplasm] -> KLMA 60357 peptide [mitochondrion]

12316. export KLMA_60357 subunit from m (KLMA_60357_subunit_export_m)
   KLMA 60357 subunit [mitochondrion] -> KLMA 60357 subunit [cytoplasm]

12317. KLMA_60361 Signal peptidase (KLMA_60361_co_translation_TC_sec_SPC_complex)
   H2O [cytoplasm] + KLMA 60361 translocate 3 [cytoplasm] -> KLMA_60361 [endoplasmic reticulum] + KLMA_60361_sp [endoplasmic reticulum]

12318. KLMA_60361_ERNG_NG_OSTC_complex ER N-glycosylation (KLMA_60361_ERNG_NG_sec_OSTC_complex)
   3 Glucose(3)Mannose(9)GlucoseNAc(2)-PP-dolichol [endoplasmic reticulum] + KLMA_60361 [endoplasmic reticulum] -> 3 dolichyl phosphate[endoplasmic reticulum] + KLMA_60361_G3M9 [endoplasmic reticulum]

12319. KLMA_60361_export sp to cytosol (KLMA_60361_export_sp_to_c)
   KLMA_60361_sp [endoplasmic reticulum] -> KLMA 60361 sp [cytoplasm]

12320. KLMA_60361_M9_Survaliancecplx formation of misfoled protein_Yos9p_Hrd1p_Hrd3p (KLMA_60361_ERADL_sec_Sbh1p_Sss1p_Ssh1p_Cdc48p_Ubx2p_Ufd1p_Npl4p_complex)
   8 Ubiquitin for Transfer [cytoplasm] + KLMA_60361_M9_misf_G5 [endoplasmic reticulum] -> 8 Ubiquitin [cytoplasm] + KLMA 60361 M9 misf G6 [cytoplasm]

12321. KLMA 60361 M9 ERAD sec Dsk2p Rad23p Png1p Uba1p complex (KLMA_60361_ERAD7A_sec_Dsk2p_Rad23p_Png1p_Uba1p_complex)
   KLMA 60361 M9 misf G6 [cytoplasm] -> 6 N-acetyl-alpha-D-glucosamine 1-phosphate [cytoplasm] + 21 D-mannose [endoplasmic reticulum] + KLMA 60361 misfolding [cytoplasm]

12322. KLMA 60361 M8 GNG G4 mature LDSV Arf1p Sec3p Sec5p Sec6p Sec8p Sec10p Sec15p Exo70p Exo84p Sec4p Chc1p Clc1p (KLMA_60361_LDSV_sec_Arf1p_Sec3p_Sec5p_Sec6p_Sec8p_Sec10p_Sec15p_Exo70p_Exo84p_Sec4p_Chc1p_Clc1p_complex)
   H2O [cytoplasm] + GTP [cytoplasm] + KLMA 60361 M8 GNG G4 mature[Golgi] [Golgi] -> H+ [cytoplasm] + phosphate [cytoplasm] + GDP [cytoplasm] + KLMA_60361_folding [cell envelope]

12323. r_1349_complex_formation
   KLMA_60361_folding [cell envelope] -> r 1349 complex [cytoplasm]

12324. sec_Gup1p_complex_formation
   KLMA_60361_folding [cell envelope] -> sec_Gup1p_complex [endoplasmic reticulum membrane]

12325. KLMA_60370 Signal peptidase (KLMA_60370_co_translation_TC_sec_SPC_complex)
   H2O [cytoplasm] + KLMA 60370 translocate 3 [cytoplasm] -> KLMA_60370 [endoplasmic reticulum] + KLMA_60370_sp [endoplasmic reticulum]

12326. KLMA_60370_export sp to cytosol (KLMA_60370_export_sp_to_c)
   KLMA_60370_sp [endoplasmic reticulum] -> KLMA 60370 sp [cytoplasm]

12327. KLMA_60370_Survaliancecplx formation of misfoled protein_Yos9p_Hrd1p_Hrd3p (KLMA_60370_ERADL_sec_Sbh1p_Sss1p_Ssh1p_Cdc48p_Ubx2p_Ufd1p_Npl4p_complex)
   8 Ubiquitin for Transfer [cytoplasm] + KLMA_60370_misf_G5 [endoplasmic reticulum] -> 8 Ubiquitin [cytoplasm] + KLMA 60370 misf G6 [cytoplasm]

12328. KLMA 60370 mature LDSV Arf1p Sec3p Sec5p Sec6p Sec8p Sec10p Sec15p Exo70p Exo84p Sec4p Chc1p Clc1p (KLMA_60370_LDSV_sec_Arf1p_Sec3p_Sec5p_Sec6p_Sec8p_Sec10p_Sec15p_Exo70p_Exo84p_Sec4p_Chc1p_Clc1p_complex)
   H2O [cytoplasm] + GTP [cytoplasm] + KLMA 60370 mature[Golgi] [Golgi] -> H+ [cytoplasm] + phosphate [cytoplasm] + GDP [cytoplasm] + KLMA_60370_folding [cell envelope]

12329. r_1388_fwd_complex_formation
   KLMA_60370_folding [cell envelope] -> r 1388 fwd complex [cytoplasm]

12330. r_1388_rvs_complex_formation
   KLMA_60370_folding [cell envelope] -> r 1388 rvs complex [cytoplasm]

12331. Importing KLMA_60393 into m (KLMA_60393_importing_m)
   KLMA 60393 peptide [cytoplasm] -> KLMA 60393 peptide [mitochondrion]

12332. export KLMA_60393 subunit from m (KLMA_60393_subunit_export_m)
   KLMA 60393 subunit [mitochondrion] -> KLMA 60393 subunit [cytoplasm]

12333. Importing KLMA_60401 into p (KLMA_60401_importing_p)
   KLMA 60401 peptide [cytoplasm] -> KLMA 60401 peptide [peroxisome]

12334. export KLMA_60401 subunit from p (KLMA_60401_subunit_export_p)
   KLMA 60401 subunit [peroxisome] -> KLMA 60401 subunit [cytoplasm]

12335. KLMA_60414 Signal peptidase (KLMA_60414_co_translation_TC_sec_SPC_complex)
   H2O [cytoplasm] + KLMA 60414 translocate 3 [cytoplasm] -> KLMA_60414 [endoplasmic reticulum] + KLMA_60414_sp [endoplasmic reticulum]

12336. KLMA_60414_export sp to cytosol (KLMA_60414_export_sp_to_c)
   KLMA_60414_sp [endoplasmic reticulum] -> KLMA 60414 sp [cytoplasm]

12337. KLMA_60414_Survaliancecplx formation of misfoled protein_Yos9p_Hrd1p_Hrd3p (KLMA_60414_ERADL_sec_Sbh1p_Sss1p_Ssh1p_Cdc48p_Ubx2p_Ufd1p_Npl4p_complex)
   8 Ubiquitin for Transfer [cytoplasm] + KLMA_60414_misf_G5 [endoplasmic reticulum] -> 8 Ubiquitin [cytoplasm] + KLMA 60414 misf G6 [cytoplasm]

12338. KLMA 60414 mature LDSV Arf1p Sec3p Sec5p Sec6p Sec8p Sec10p Sec15p Exo70p Exo84p Sec4p Chc1p Clc1p (KLMA_60414_LDSV_sec_Arf1p_Sec3p_Sec5p_Sec6p_Sec8p_Sec10p_Sec15p_Exo70p_Exo84p_Sec4p_Chc1p_Clc1p_complex)
   H2O [cytoplasm] + GTP [cytoplasm] + KLMA 60414 mature[Golgi] [Golgi] -> H+ [cytoplasm] + phosphate [cytoplasm] + GDP [cytoplasm] + KLMA_60414_folding [cell envelope]

12339. r_1310_2_fwd_complex_formation
   KLMA_60414_folding [cell envelope] -> r 1310 2 fwd complex [cytoplasm]

12340. r_1310_2_rvs_complex_formation
   KLMA_60414_folding [cell envelope] -> r 1310 2 rvs complex [cytoplasm]

12341. r_1360_2_fwd_complex_formation
   KLMA_60414_folding [cell envelope] -> r 1360 2 fwd complex [cytoplasm]

12342. r_1360_2_rvs_complex_formation
   KLMA_60414_folding [cell envelope] -> r 1360 2 rvs complex [cytoplasm]

12343. r_1478_3_fwd_complex_formation
   KLMA_60414_folding [cell envelope] -> r 1478 3 fwd complex [cytoplasm]

12344. r_1478_3_rvs_complex_formation
   KLMA_60414_folding [cell envelope] -> r 1478 3 rvs complex [cytoplasm]

12345. KLMA_60417 Signal peptidase (KLMA_60417_co_translation_TC_sec_SPC_complex)
   H2O [cytoplasm] + KLMA 60417 translocate 3 [cytoplasm] -> KLMA_60417 [endoplasmic reticulum] + KLMA_60417_sp [endoplasmic reticulum]

12346. KLMA_60417_ERNG_NG_OSTC_complex ER N-glycosylation (KLMA_60417_ERNG_NG_sec_OSTC_complex)
   Glucose(3)Mannose(9)GlucoseNAc(2)-PP-dolichol [endoplasmic reticulum] + KLMA_60417 [endoplasmic reticulum] -> dolichyl phosphate[endoplasmic reticulum] + KLMA_60417_G3M9 [endoplasmic reticulum]

12347. KLMA_60417_export sp to cytosol (KLMA_60417_export_sp_to_c)
   KLMA_60417_sp [endoplasmic reticulum] -> KLMA 60417 sp [cytoplasm]

12348. KLMA_60417_M9_Survaliancecplx formation of misfoled protein_Yos9p_Hrd1p_Hrd3p (KLMA_60417_ERADL_sec_Sbh1p_Sss1p_Ssh1p_Cdc48p_Ubx2p_Ufd1p_Npl4p_complex)
   8 Ubiquitin for Transfer [cytoplasm] + KLMA_60417_M9_misf_G5 [endoplasmic reticulum] -> 8 Ubiquitin [cytoplasm] + KLMA 60417 M9 misf G6 [cytoplasm]

12349. KLMA 60417 M9 ERAD sec Dsk2p Rad23p Png1p Uba1p complex (KLMA_60417_ERAD7A_sec_Dsk2p_Rad23p_Png1p_Uba1p_complex)
   KLMA 60417 M9 misf G6 [cytoplasm] -> 2 N-acetyl-alpha-D-glucosamine 1-phosphate [cytoplasm] + 7 D-mannose [endoplasmic reticulum] + KLMA 60417 misfolding [cytoplasm]

12350. KLMA 60417 M8 GNG G4 mature GLER COPI formation Arf1p Gea1p Gea2p Rer1p Erd2p Cop1p Sec26p Sec27p Sec21p Ret2p Sec28p Ret3p (KLMA_60417_GLER_COPI_formation_sec_Arf1p_Gea1p_Gea2p_Rer1p_Erd2p_Cop1p_Sec26p_Sec27p_Sec21p_Ret2p_Sec28p_Ret3p_complex)
   2 H2O [cytoplasm] + 2 GTP [cytoplasm] + KLMA 60417 M8 GNG G4 mature[Golgi] [Golgi] -> 2 H+ [cytoplasm] + 2 phosphate [cytoplasm] + 2 GDP [cytoplasm] + KLMA 60417 M8 GNG G4 mature COPI G1 [cytoplasm]

12351. KLMA 60417 M8 GNG G4 mature GLER COPI uncoating and fission Rer1p Ret2p Cop1p Sec27p Sec21p Bet1p (KLMA_60417_GLER_COPI_uncoating_and_fission_sec_Rer1p_Ret2p_Cop1p_Sec27p_Sec21p_Bet1p_complex)
   KLMA 60417 M8 GNG G4 mature COPI G1 [cytoplasm] -> KLMA_60417_mature [endoplasmic reticulum]

12352. KLMA_60419_Post_translation_PSTB_sec_Get1_Get2_complex
   KLMA 60419 translocate 2 [cytoplasm] -> KLMA_60419 [endoplasmic reticulum]

12353. KLMA 60419 GPI G6 OG M1 M9 ERADM sec Sbh1p Sss1p Ssh1p Cdc48p Ubx2p Ufd1p Npl4p complex (KLMA_60419_ERADM_sec_Sbh1p_Sss1p_Ssh1p_Cdc48p_Ubx2p_Ufd1p_Npl4p_complex)
   8 Ubiquitin for Transfer [cytoplasm] + KLMA_60419_GPI_G6_OG_M1_M9_misf_G5 [endoplasmic reticulum] -> 8 Ubiquitin [cytoplasm] + KLMA 60419 GPI G6 OG M1 M9 misf G6 [cytoplasm]

12354. KLMA 60419 GPI G6 OG M1 M9 ERAD sec Dsk2p Rad23p Png1p Uba1p complex (KLMA_60419_ERAD7A_sec_Dsk2p_Rad23p_Png1p_Uba1p_complex)
   KLMA 60419 GPI G6 OG M1 M9 misf G6 [cytoplasm] -> 18 N-acetyl-alpha-D-glucosamine 1-phosphate [cytoplasm] + 64 D-mannose [endoplasmic reticulum] + KLMA 60419 misfolding [cytoplasm]

12355. KLMA 60419 GPI G6 OG M1 M8 GNG G4 GOG G2 mature GLER COPI formation Arf1p Gea1p Gea2p Rer1p Erd2p Cop1p Sec26p Sec27p Sec21p Ret2p Sec28p Ret3p (KLMA_60419_GLER_COPI_formation_sec_Arf1p_Gea1p_Gea2p_Rer1p_Erd2p_Cop1p_Sec26p_Sec27p_Sec21p_Ret2p_Sec28p_Ret3p_complex)
   2 H2O [cytoplasm] + 2 GTP [cytoplasm] + KLMA 60419 GPI G6 OG M1 M8 GNG G4 GOG G2 mature[Golgi] [Golgi] -> 2 H+ [cytoplasm] + 2 phosphate [cytoplasm] + 2 GDP [cytoplasm] + KLMA 60419 GPI G6 OG M1 M8 GNG G4 GOG G2 mature COPI G1 [cytoplasm]

12356. KLMA 60419 GPI G6 OG M1 M8 GNG G4 GOG G2 mature GLER COPI uncoating and fission Rer1p Ret2p Cop1p Sec27p Sec21p Bet1p (KLMA_60419_GLER_COPI_uncoating_and_fission_sec_Rer1p_Ret2p_Cop1p_Sec27p_Sec21p_Bet1p_complex)
   KLMA 60419 GPI G6 OG M1 M8 GNG G4 GOG G2 mature COPI G1 [cytoplasm] -> KLMA_60419_mature [endoplasmic reticulum]

12357. KLMA_60420_Post_translation_PSTA_sec_BIP_NEFS_complex
   12 ATP [cytoplasm] + 12 H2O [cytoplasm] + KLMA 60420 translocate 3 [cytoplasm] -> 12 H+ [cytoplasm] + 12 ADP [cytoplasm] + 12 phosphate [cytoplasm] + KLMA_60420 [endoplasmic reticulum]

12358. KLMA_60420_DSB_Survaliancecplx formation of misfoled protein_Yos9p_Hrd1p_Hrd3p (KLMA_60420_ERADL_sec_Sbh1p_Sss1p_Ssh1p_Cdc48p_Ubx2p_Ufd1p_Npl4p_complex)
   8 Ubiquitin for Transfer [cytoplasm] + KLMA_60420_DSB_misf_G5 [endoplasmic reticulum] -> 8 Ubiquitin [cytoplasm] + KLMA 60420 DSB misf G6 [cytoplasm]

12359. KLMA 60420 DSB mature transportFromGolgiToOthercompartment (KLMA_60420_transportFromGolgiToOthercompartment)
   KLMA 60420 DSB mature[Golgi] [Golgi] -> KLMA 60420 folding [mitochondrion]

12360. r_0034_fwd_complex_formation
   KLMA 60420 folding [mitochondrion] -> r 0034 fwd complex [cytoplasm]

12361. r_0034_rvs_complex_formation
   KLMA 60420 folding [mitochondrion] -> r 0034 rvs complex [cytoplasm]

12362. r_0169_3_complex_formation
   KLMA 60420 folding [mitochondrion] -> r 0169 3 complex [cytoplasm]

12363. r_0170_3_complex_formation
   KLMA 60420 folding [mitochondrion] -> r 0170 3 complex [cytoplasm]

12364. r_0607_complex_formation
   KLMA 60420 folding [mitochondrion] -> r 0607 complex [cytoplasm]

12365. r_0608_complex_formation
   KLMA 60420 folding [mitochondrion] -> r 0608 complex [cytoplasm]

12366. KLMA_60426 Signal peptidase (KLMA_60426_co_translation_TC_sec_SPC_complex)
   H2O [cytoplasm] + KLMA 60426 translocate 3 [cytoplasm] -> KLMA_60426 [endoplasmic reticulum] + KLMA_60426_sp [endoplasmic reticulum]

12367. KLMA_60426_ERNG_NG_OSTC_complex ER N-glycosylation (KLMA_60426_ERNG_NG_sec_OSTC_complex)
   3 Glucose(3)Mannose(9)GlucoseNAc(2)-PP-dolichol [endoplasmic reticulum] + KLMA_60426 [endoplasmic reticulum] -> 3 dolichyl phosphate[endoplasmic reticulum] + KLMA_60426_G3M9 [endoplasmic reticulum]

12368. KLMA_60426_export sp to cytosol (KLMA_60426_export_sp_to_c)
   KLMA_60426_sp [endoplasmic reticulum] -> KLMA 60426 sp [cytoplasm]

12369. KLMA 60426 M9 ERADM sec Sbh1p Sss1p Ssh1p Cdc48p Ubx2p Ufd1p Npl4p complex (KLMA_60426_ERADM_sec_Sbh1p_Sss1p_Ssh1p_Cdc48p_Ubx2p_Ufd1p_Npl4p_complex)
   8 Ubiquitin for Transfer [cytoplasm] + KLMA_60426_M9_misf_G5 [endoplasmic reticulum] -> 8 Ubiquitin [cytoplasm] + KLMA 60426 M9 misf G6 [cytoplasm]

12370. KLMA 60426 M9 ERAD sec Dsk2p Rad23p Png1p Uba1p complex (KLMA_60426_ERAD7A_sec_Dsk2p_Rad23p_Png1p_Uba1p_complex)
   KLMA 60426 M9 misf G6 [cytoplasm] -> 6 N-acetyl-alpha-D-glucosamine 1-phosphate [cytoplasm] + 21 D-mannose [endoplasmic reticulum] + KLMA 60426 misfolding [cytoplasm]

12371. KLMA 60426 M8 GNG G4 mature GLER COPI formation Arf1p Gea1p Gea2p Rer1p Erd2p Cop1p Sec26p Sec27p Sec21p Ret2p Sec28p Ret3p (KLMA_60426_GLER_COPI_formation_sec_Arf1p_Gea1p_Gea2p_Rer1p_Erd2p_Cop1p_Sec26p_Sec27p_Sec21p_Ret2p_Sec28p_Ret3p_complex)
   2 H2O [cytoplasm] + 2 GTP [cytoplasm] + KLMA 60426 M8 GNG G4 mature[Golgi] [Golgi] -> 2 H+ [cytoplasm] + 2 phosphate [cytoplasm] + 2 GDP [cytoplasm] + KLMA 60426 M8 GNG G4 mature COPI G1 [cytoplasm]

12372. KLMA 60426 M8 GNG G4 mature GLER COPI uncoating and fission Rer1p Ret2p Cop1p Sec27p Sec21p Bet1p (KLMA_60426_GLER_COPI_uncoating_and_fission_sec_Rer1p_Ret2p_Cop1p_Sec27p_Sec21p_Bet1p_complex)
   KLMA 60426 M8 GNG G4 mature COPI G1 [cytoplasm] -> KLMA_60426_mature [endoplasmic reticulum]

12373. KLMA_60455 Signal peptidase (KLMA_60455_co_translation_TC_sec_SPC_complex)
   H2O [cytoplasm] + KLMA 60455 translocate 3 [cytoplasm] -> KLMA_60455 [endoplasmic reticulum] + KLMA_60455_sp [endoplasmic reticulum]

12374. KLMA_60455_OG_EROG_Pmt2p_Pmt5p_Pmt1p_Pmt6p_Pmt4p_Pmt3p_complex ER O-glycosylation (KLMA_60455_OG_EROG_sec_Pmt2p_Pmt5p_Pmt1p_Pmt6p_Pmt4p_Pmt3p_complex)
   2 dolichyl D-mannosyl phosphate [endoplasmic reticulum] + KLMA_60455 [endoplasmic reticulum] -> 2 dolichyl phosphate[endoplasmic reticulum] + KLMA_60455_OG_M1 [endoplasmic reticulum]

12375. KLMA_60455_OG_M1_ERNG_NG_OSTC_complex ER N-glycosylation (KLMA_60455_ERNG_NG_sec_OSTC_complex)
   6 Glucose(3)Mannose(9)GlucoseNAc(2)-PP-dolichol [endoplasmic reticulum] + KLMA_60455_OG_M1 [endoplasmic reticulum] -> 6 dolichyl phosphate[endoplasmic reticulum] + KLMA_60455_OG_M1_G3M9 [endoplasmic reticulum]

12376. KLMA_60455_export sp to cytosol (KLMA_60455_export_sp_to_c)
   KLMA_60455_sp [endoplasmic reticulum] -> KLMA 60455 sp [cytoplasm]

12377. KLMA 60455 OG M1 M9 ERADM sec Sbh1p Sss1p Ssh1p Cdc48p Ubx2p Ufd1p Npl4p complex (KLMA_60455_ERADM_sec_Sbh1p_Sss1p_Ssh1p_Cdc48p_Ubx2p_Ufd1p_Npl4p_complex)
   8 Ubiquitin for Transfer [cytoplasm] + KLMA_60455_OG_M1_M9_misf_G5 [endoplasmic reticulum] -> 8 Ubiquitin [cytoplasm] + KLMA 60455 OG M1 M9 misf G6 [cytoplasm]

12378. KLMA 60455 OG M1 M9 ERAD sec Dsk2p Rad23p Png1p Uba1p complex (KLMA_60455_ERAD7A_sec_Dsk2p_Rad23p_Png1p_Uba1p_complex)
   KLMA 60455 OG M1 M9 misf G6 [cytoplasm] -> 12 N-acetyl-alpha-D-glucosamine 1-phosphate [cytoplasm] + 44 D-mannose [endoplasmic reticulum] + KLMA 60455 misfolding [cytoplasm]

12379. KLMA 60455 OG M1 M8 GNG G4 GOG G2 mature GLER COPI formation Arf1p Gea1p Gea2p Rer1p Erd2p Cop1p Sec26p Sec27p Sec21p Ret2p Sec28p Ret3p (KLMA_60455_GLER_COPI_formation_sec_Arf1p_Gea1p_Gea2p_Rer1p_Erd2p_Cop1p_Sec26p_Sec27p_Sec21p_Ret2p_Sec28p_Ret3p_complex)
   2 H2O [cytoplasm] + 2 GTP [cytoplasm] + KLMA 60455 OG M1 M8 GNG G4 GOG G2 mature[Golgi] [Golgi] -> 2 H+ [cytoplasm] + 2 phosphate [cytoplasm] + 2 GDP [cytoplasm] + KLMA 60455 OG M1 M8 GNG G4 GOG G2 mature COPI G1 [cytoplasm]

12380. KLMA 60455 OG M1 M8 GNG G4 GOG G2 mature GLER COPI uncoating and fission Rer1p Ret2p Cop1p Sec27p Sec21p Bet1p (KLMA_60455_GLER_COPI_uncoating_and_fission_sec_Rer1p_Ret2p_Cop1p_Sec27p_Sec21p_Bet1p_complex)
   KLMA 60455 OG M1 M8 GNG G4 GOG G2 mature COPI G1 [cytoplasm] -> KLMA_60455_mature [endoplasmic reticulum]

12381. KLMA_60457 Signal peptidase (KLMA_60457_co_translation_TC_sec_SPC_complex)
   H2O [cytoplasm] + KLMA 60457 translocate 3 [cytoplasm] -> KLMA_60457 [endoplasmic reticulum] + KLMA_60457_sp [endoplasmic reticulum]

12382. KLMA_60457_export sp to cytosol (KLMA_60457_export_sp_to_c)
   KLMA_60457_sp [endoplasmic reticulum] -> KLMA 60457 sp [cytoplasm]

12383. KLMA_60457_Survaliancecplx formation of misfoled protein_Yos9p_Hrd1p_Hrd3p (KLMA_60457_ERADL_sec_Sbh1p_Sss1p_Ssh1p_Cdc48p_Ubx2p_Ufd1p_Npl4p_complex)
   8 Ubiquitin for Transfer [cytoplasm] + KLMA_60457_misf_G5 [endoplasmic reticulum] -> 8 Ubiquitin [cytoplasm] + KLMA 60457 misf G6 [cytoplasm]

12384. KLMA 60457 mature GLER COPI formation Arf1p Gea1p Gea2p Rer1p Erd2p Cop1p Sec26p Sec27p Sec21p Ret2p Sec28p Ret3p (KLMA_60457_GLER_COPI_formation_sec_Arf1p_Gea1p_Gea2p_Rer1p_Erd2p_Cop1p_Sec26p_Sec27p_Sec21p_Ret2p_Sec28p_Ret3p_complex)
   2 H2O [cytoplasm] + 2 GTP [cytoplasm] + KLMA 60457 mature[Golgi] [Golgi] -> 2 H+ [cytoplasm] + 2 phosphate [cytoplasm] + 2 GDP [cytoplasm] + KLMA 60457 mature COPI G1 [cytoplasm]

12385. KLMA 60457 mature GLER COPI uncoating and fission Rer1p Ret2p Cop1p Sec27p Sec21p Bet1p (KLMA_60457_GLER_COPI_uncoating_and_fission_sec_Rer1p_Ret2p_Cop1p_Sec27p_Sec21p_Bet1p_complex)
   KLMA 60457 mature COPI G1 [cytoplasm] -> KLMA_60457_mature [endoplasmic reticulum]

12386. KLMA_60457_mature_GLER3_final demand (KLMA_60457_GLER3_Final_demand)
   KLMA_60457_mature [endoplasmic reticulum] -> KLMA_60457_folding [endoplasmic reticulum membrane]

12387. r_0324_complex_formation
   KLMA_60457_folding [endoplasmic reticulum membrane] -> r 0324 complex [cytoplasm]

12388. Importing KLMA_60462 into m (KLMA_60462_importing_m)
   KLMA 60462 peptide [cytoplasm] -> KLMA 60462 peptide [mitochondrion]

12389. export KLMA_60462 subunit from m (KLMA_60462_subunit_export_m)
   KLMA 60462 subunit [mitochondrion] -> KLMA 60462 subunit [cytoplasm]

12390. KLMA_60465_Post_translation_PSTA_sec_BIP_NEFS_complex
   21 ATP [cytoplasm] + 21 H2O [cytoplasm] + KLMA 60465 translocate 3 [cytoplasm] -> 21 H+ [cytoplasm] + 21 ADP [cytoplasm] + 21 phosphate [cytoplasm] + KLMA_60465 [endoplasmic reticulum]